One subsystem of 1262847.0 (lanl/friendlyNets), a genome-scale metabolic model of Clostridium sp. CAG:921: 5 reactions and 2 genes.
The model file names no subsystems; reactions are grouped by the subsystem or pathway that their identifiers have in BiGG, VMH, KEGG or MetaCyc, so a group may be only a fragment of its pathway.

- Glycerophosphocholine + H2O -> Choline + H+ + Glycerol-3-phosphate in the cytosol. sn-Glycero-3-phosphocholine glycerophosphohydrolase (EC 3.1.4.2, 3.1.4.46), encoded by CCY71153.1 or CCY71778.1.
- CTP + Glycerol-3-phosphate -> PPi + CDPglycerol in the cytosol. CTP:sn-glycerol-3-phosphate cytidylyltransferase (EC 2.7.7.39), no gene assigned.
- Glycerophosphoethanolamine + H2O -> Aminoethanol + H+ + Glycerol-3-phosphate in the cytosol. sn-Glycero-3-phosphoethanolamine glycerophosphohydrolase (EC 3.1.4.2, 3.1.4.46), encoded by CCY71153.1 or CCY71778.1.
- NADPH + H+ + Glycerone-phosphate -> NADP + Glycerol-3-phosphate in the cytosol. sn-Glycerol-3-phosphate:NADP+ 2-oxidoreductase (EC 1.1.1.94), no gene assigned.
- NADH + H+ + Glycerone-phosphate -> NAD + Glycerol-3-phosphate in the cytosol. sn-Glycerol-3-phosphate:NAD+ 2-oxidoreductase (EC 1.1.1.8, 1.1.1.94), no gene assigned.

Genes: CCY71153.1, CCY71778.1

Subsystem: Glycerophospholipid metabolism